Propanoate metabolism in Enterococcus faecalis B1719
Subsystem of AGORA2 Enterococcus faecalis B1719, a genome-scale metabolic model of Enterococcus faecalis B1719, version 2.01. It holds 4 reactions and 4 genes.

1. Acetoacetyl Coenzyme A:Acetate Coa-Transferase, EC 6.2.1.16
   Acetoacetate + ATP + CoA → Acetoacetyl-CoA + AMP + Diphosphate  (cytosol)
   Genes: unknown gene and S9I_RS06310

2. 2-Oxobutanoate formate lyase, EC 2.3.1.54
   2-Oxobutanoate + CoA → Formate + Propanoyl-CoA  (cytosol)
   Genes: S9I_RS11900

3. Phosphate acetyltransferase, EC 2.3.1.8
   phosphate + Propanoyl-CoA → CoA + Propanoyl phosphate  (cytosol)
   Genes: S9I_RS08605

4. Propionate kinase, EC 2.7.2.1
   ADP + Propanoyl phosphate ⇌ ATP + Propionate  (cytosol)
   Genes: S9I_RS13630

Genes: S9I_RS06310, S9I_RS11900, S9I_RS13630, S9I_RS08605